One subsystem of SRR9222445.asm1 (Gibbons-Lab/2021_microbiome_course_data), a genome-scale metabolic model of an organism or community that the file does not name: 4 reactions and 3 genes.
The model file names no subsystems; reactions are grouped by the subsystem or pathway that their identifiers have in BiGG, VMH, KEGG or MetaCyc, so a group may be only a fragment of its pathway.

1. Geranylgeranyltranstransferase, EC 2.5.1.81
   Geranylgeranyl diphosphate + Isopentenyl diphosphate → All trans Pentaprenyl diphosphate + Diphosphate  (cytosol)
   Genes: k141_359_104 or k141_904_18

2. Trans pentaprenyltranstransferase, EC 2.5.1.-
   Isopentenyl diphosphate + All trans Pentaprenyl diphosphate → All trans Hexaprenyl diphosphate + Diphosphate  (cytosol)
   Genes: k141_359_104

3. MECDPDH4E
   2-C-methyl-D-erythritol 2,4-cyclodiphosphate + Reduced ferredoxin + H+ ⇌ Oxidized ferredoxin + 1-hydroxy-2-methyl-2-(E)-butenyl 4-diphosphate + H2O  (cytosol)
   Genes: k141_224_118

4. 2C-methyl-D-erythritol 2,4 cyclodiphosphate dehydratase
   2-C-methyl-D-erythritol 2,4-cyclodiphosphate + Nicotinamide adenine dinucleotide phosphate - reduced → 1-hydroxy-2-methyl-2-(E)-butenyl 4-diphosphate + H2O + Nicotinamide adenine dinucleotide phosphate  (cytosol)
   Genes: k141_224_118

Genes: k141_359_104, k141_904_18, k141_224_118

Subsystem: Terpenoid backbone biosynthesis